Ubiquinone synthesis in Homo sapiens
Subsystem of blankName (saracardoso/Metabolic_Models), a genome-scale metabolic model of Homo sapiens. It holds 10 reactions and 3 genes.

reaction | equation | compartment | EC | gene rule | PMID
MAR00040: 3- (4-Hydroxyphenyl-)Lactate Formation | 4-hydroxyphenylpyruvate + H+ + NADH => NAD+ + 4-hydroxyphenyllactate | mitochondria | - | - | 11583838, 12232327
MAR01724: 4-Hydroxycinnamate Formation | 4-hydroxyphenyllactate => H2O + 4-coumarate | mitochondria | - | - | 11583838, 12232327
MAR00135: P-Coumaroyl Coenzyme A Formation | ATP + CoA + 4-coumarate => AMP + PPi + 4-coumaroyl-CoA | mitochondria | 6.2.1.12 | - | 11583838, 12232327
MAR00047: 4-Hydroxybenzoyl Coenzyme A Formation | CoA + H2O + NAD+ + 4-coumaroyl-CoA => acetyl-CoA + H+ + NADH + 4-hydroxybenzoyl-CoA | mitochondria | - | - | 11583838, 12232327
MAR00048: 4-Hydroxybenzoate Formation | H2O + 4-hydroxybenzoyl-CoA => 4-hydroxybenzoate + CoA + H+ | mitochondria | - | - | 11583838, 12232327
MAR00041: Hydroxylation of 3-Decaprenyl-4-Hydroxybenzoate (NADH) | 3-decaprenyl-4-hydroxybenzoate + H+ + NADH + O2 => 3,4-dihydroxy-5-all-trans-decaprenylbenzoate + H2O + NAD+ | mitochondria | - | - | 11051212 Closed in the default model.
MAR00133: Ubiquinone Biosynthesis Monooxgenase Coq6 | 2-methoxy-6-(all-trans-decaprenyl)phenol + O2 => H2O + 2-Decaprenyl-6-Methoxy-1,4-Benzoquinone | mitochondria | - | COQ6 | 11051212, 1965190, 7380842
MAR00132: Ubiquinone Biosynthesis Methyltransferase Coq5 | SAM + 2-Decaprenyl-6-Methoxy-1,4-Benzoquinone => H+ + SAH + 2-Decaprenyl-6-Methoxy-3-Methyl-1,4-Benzoquinone | mitochondria | - | - | 10777520, 1965190, 7380842
MAR00134: Ubiquinone Biosynthesis Coq7 | H+ + NADPH + O2 + 2-Decaprenyl-6-Methoxy-3-Methyl-1,4-Benzoquinone => H2O + NADP+ + 2-Decaprenyl-5-Hydroxy-6-Methoxy-3-Methyl-1,4-Benzoquinone | mitochondria | 3.1.1.1 | COQ7 | 11051212, 1965190, 7380842
MAR00131: Methyltransferase Coq3 | SAM + 2-Decaprenyl-5-Hydroxy-6-Methoxy-3-Methyl-1,4-Benzoquinone => H+ + SAH + ubiquinone | mitochondria | - | COQ3 | 10777520, 11051212, 1965190, 7380842

Genes: COQ3, COQ6, COQ7